adenine salvage in an organism or community that the file does not name
Subsystem of GCA_014931415.1 (dienerlab/2026_strain_course), a genome-scale metabolic model of an organism or community that the file does not name. It holds 9 reactions and 3 genes.

1. AMP:diphosphate phospho-D-ribosyltransferase, EC 2.4.2.7
   PRPP + Adenine => PPi + H+ + AMP  (cytosol)
   Genes: CP063121_1_1156 or CP063121_1_1710 or CP063121_1_550

2. IMP:diphosphate phospho-D-ribosyltransferase, EC 2.4.2.8
   PRPP + HYXN => PPi + H+ + IMP  (cytosol)
   Genes: CP063121_1_1156 or CP063121_1_550

3. GMP:diphosphate 5-phospho-alpha-D-ribosyltransferase, EC 2.4.2.7
   PRPP + Guanine => PPi + H+ + GMP  (cytosol)
   Genes: CP063121_1_1156 or CP063121_1_1710 or CP063121_1_550

4. XMP:pyrophosphate phosphoribosyltransferase, EC 2.4.2.8
   PRPP + XAN => PPi + H+ + XMP  (cytosol)
   Genes: CP063121_1_1156 or CP063121_1_550

5. 1-(5'-Phosphoribosyl)-5-amino-4-imidazolecarboxamide:pyrophosphate phosphoribosyltransferase, EC 2.4.2.7
   PRPP + 5-Amino-4-imidazolecarboxyamide => PPi + H+ + AICAR  (cytosol)
   Genes: CP063121_1_1710

6. adenine phosphoribosyltransferase, EC 2.4.2.7
   PPi + H+ + AICAR <=> PRPP + C04051  (cytosol)
   Genes: CP063121_1_1710

7. 6-thioinosine 5'-monophosphate:diphosphate phospho-D-ribosyltransferase, EC 2.4.2.8
   PRPP + Mercaptopurine <=> PPi + 6-Thioinosine 5'-monophosphate  (cytosol)
   Genes: CP063121_1_1156 or CP063121_1_550

8. 6-methylthiopurine 5'-monophosphate ribonucleotide:diphosphate phospho-D-ribosyltransferase, EC 2.4.2.8
   PRPP + 6-Methylmercaptopurine => PPi + 6-Methylthioinosine-5'-monophosphate  (cytosol)
   Genes: CP063121_1_1156 or CP063121_1_550

9. 6-thioguanosine monophosphate:diphosphate phospho-D-ribosyltransferase, EC 2.4.2.8
   PRPP + Thioguanine <=> PPi + 6-Thioguanosine monophosphate  (cytosol)
   Genes: CP063121_1_1156 or CP063121_1_550

Genes: CP063121_1_1156, CP063121_1_1710, CP063121_1_550